# Cardiolipin Biosynthesis CL(16:0/i-19:0/i-20:0/23:0) (SMP0209111)

Organism: Homo sapiens
Category: Metabolite Pathway / Metabolic

## Description
Cardiolipin (CL) is an important component of the inner mitochondrial membrane where it constitutes about 20% of the total lipid composition. It is essential for the optimal function of numerous enzymes that are involved in mitochondrial energy metabolism (Wikipedia). Cardiolipin biosynthesis occurs mainly in the mitochondria, but there also exists an alternative synthesis route for CDP-diacylglycerol that takes place in the endoplasmic reticulum. This second route may supplement this pathway. All membrane-localized enzymes are coloured dark green in the image. First, dihydroxyacetone phosphate (or glycerone phosphate) from glycolysis is used by the cytosolic enzyme glycerol-3-phosphate dehydrogenase [NAD(+)] to synthesize sn-glycerol 3-phosphate. Second, the mitochondrial outer membrane enzyme glycerol-3-phosphate acyltransferase esterifies an acyl-group to the sn-1 position of sn-glycerol 3-phosphate to form 1-acyl-sn-glycerol 3-phosphate (lysophosphatidic acid or LPA). Third, the enzyme 1-acyl-sn-glycerol-3-phosphate acyltransferase converts LPA into phosphatidic acid (PA or 1,2-diacyl-sn-glycerol 3-phosphate) by esterifying an acyl-group to the sn-2 position of the glycerol backbone. PA is then transferred to the inner mitochondrial membrane to continue cardiolipin synthesis. Fourth, magnesium-dependent phosphatidate cytidylyltransferase catalyzes the conversion of PA into CDP-diacylglycerol. Fifth, CDP-diacylglycerol--glycerol-3-phosphate 3-phosphatidyltransferase synthesizes phosphatidylglycerophosphate (PGP). Sixth, phosphatidylglycerophosphatase and protein-tyrosine phosphatase dephosphorylates PGP to form phosphatidylglycerol (PG). Last, cardiolipin synthase catalyzes the synthesis of cardiolipin by transferring a phosphatidyl group from a second CDP-diacylglycerol to PG. It requires a divalent metal cation cofactor.

## References
PMID 16678169, PMID 21173190, PMID 22409430, PMID 16460752, PMID 24549054, PMID 7772607, PMID 14702039, PMID 17974005